Tryptophan metabolism in Legionella pneumophila serogroup 1 (strain 2300/99 Alcoy)
Subsystem of Path2Models BMID000000141414, a genome-scale metabolic model of Legionella pneumophila serogroup 1 (strain 2300/99 Alcoy). It holds 21 reactions and 26 genes.
The model assigns no subsystems; reactions are grouped by the KEGG pathway of their KEGG reaction, so a group may be only a fragment of its pathway. Arrows are two-way because the pipeline did not curate directions.

1. (S)-3-Hydroxybutanoyl-CoA hydro-lyase (MNXR1863_i), EC 4.2.1.-, 4.2.1.116, 4.2.1.17, 4.2.1.55
   H2O + crotonoyl-CoA(4-) <=> (S)-3-hydroxybutanoyl-CoA(4-)  (intracellular)
   Genes: lpa_02315 or lpa_01312 or MetaCyc_GHRR_1459_MONOMER
   KEGG R03026

2. (S)-3-Hydroxybutanoyl-CoA:NAD+ oxidoreductase (MNXR2899_i), EC 1.1.1.157, 1.1.1.211, 1.1.1.35
   H(+) + NADH(2-) + acetoacetyl-CoA(4-) <=> (S)-3-hydroxybutanoyl-CoA(4-) + NAD(+)  (intracellular)
   Genes: lpa_01996 or lpa_02315 or lpa_02825
   KEGG R01975

3. 2-oxoadipate dehydrogenase complex (MNXR103_i), EC 1.2.1.52, 1.2.4.2, 1.8.1.4, 2.3.1.61
   CoA + 2-oxoadipate(2-) + NAD(+) <=> NADH(2-) + CO(2) + glutaryl-CoA(5-)  (intracellular)
   Genes: lpa_00850
   KEGG R01933

4. Glutaryl-CoA:(acceptor) 2,3-oxidoreductase (decarboxylating) (MNXR58248_i), EC 1.3.8.6, 1.3.99.7
   CO(2) + crotonoyl-CoA(4-) + a reduced electron-transfer flavoprotein <=> Electron-transferring flavoprotein + glutaryl-CoA(5-)  (intracellular)
   Genes: lpa_03772
   KEGG R02488

5. 3-(indol-3-yl)pyruvate carboxy-lyase [(2-indol-3-yl)acetaldehyde-forming] (MNXR3106_i), EC 4.1.1.43, 4.1.1.74
   H(+) + 3-(indol-3-yl)pyruvate <=> CO(2) + indole-3-acetaldehyde  (intracellular)
   Genes: lpa_01798
   KEGG R01974

6. L-tryptophan:oxygen 2-oxidoreductase (decarboxylating) (MNXR7538_i), EC 1.13.12.3
   dioxygen + L-tryptophan zwitterion <=> CO(2) + H2O + indole-3-acetamide  (intracellular)
   KEGG R00679

7. Indole-3-acetamide amidohydrolase (MNXR55042_i), EC 3.5.1.4
   H2O + indole-3-acetamide <=> NH4(+) + indole-3-acetate  (intracellular)
   Genes: lpa_03372 or lpa_04148 or MetaCyc_GHRR_2131_MONOMER or MetaCyc_GHRR_2493_MONOMER or MetaCyc_GHRR_3053_MONOMER
   KEGG R03096

8. Indole-3-acetaldehyde:NAD+ oxidoreductase (MNXR654_i), EC 1.2.1.3
   H2O + indole-3-acetaldehyde + NAD(+) <=> 2 H(+) + NADH(2-) + indole-3-acetate  (intracellular)
   Genes: lpa_01995 or MetaCyc_GHRR_1487_MONOMER or MetaCyc_GHRR_1458_MONOMER
   KEGG R02678

9. 3-Indoleacetonitrile aminohydrolase (MNXR3912_i), EC 3.5.5.1
   H(+) + indole-3-acetonitrile + 2 H2O <=> H(+) + NH4(+) + indole-3-acetate  (intracellular)
   Genes: lpa_01433 or MetaCyc_GHRR_1058_MONOMER
   KEGG R03093

10. Tryptamine:oxygen oxidoreductase(deaminating) (MNXR5148_i), EC 1.4.3.21, 1.4.3.22, 1.4.3.4
   H(+) + H2O + dioxygen + tryptaminium <=> H(+) + NH4(+) + hydrogen peroxide + indole-3-acetaldehyde  (intracellular)
   Genes: MetaCyc_GHRR_1306_MONOMER
   KEGG R02173

11. indole-3-ethanol:NADP+ oxidoreductase (MNXR6875_i), EC 1.1.1.-, 1.1.1.191, 1.1.1.2
   H(+) + indole-3-acetaldehyde + NADPH <=> tryptophol + NADP(+)  (intracellular)
   Genes: MetaCyc_GHRR_719_MONOMER
   KEGG R02680

12. L-Kynurenine,NADPH:oxygen oxidoreductase (3-hydroxylating) (MNXR3185_i), EC 1.14.13.9
   H2O + NADP(+) + 3-hydroxy-L-kynurenine zwitterion <=> H(+) + L-kynurenine zwitterion + dioxygen + NADPH  (intracellular)
   Genes: lpa_01349 or MetaCyc_GHRR_994_MONOMER
   KEGG R01960

13. R02670 (MNXR46091_i), EC 1.11.1.21, 1.11.1.6
   2 H(+) + 2 hydrogen peroxide + 2 superoxide + Cinnavalininate <=> 2 3-hydroxyanthranilate + 4 dioxygen  (intracellular)
   Genes: lpa_00367 or lpa_03478
   KEGG R02670

14. 3-Hydroxyanthranilate:oxygen 3,4-oxidoreductase (decyclizing) (MNXR153_i), EC 1.13.11.6
   H(+) + cis,cis-2-amino-3-(3-oxoprop-1-enyl)but-2-enedioate <=> 3-hydroxyanthranilate + dioxygen  (intracellular)
   KEGG R02665

15. 3-Hydroxy-L-kynurenine hydrolase (MNXR2978_i), EC 3.7.1.3
   H2O + 3-hydroxy-L-kynurenine zwitterion <=> H(+) + L-alanine zwitterion + 3-hydroxyanthranilate  (intracellular)
   KEGG R02668

16. 5-hydroxyindoleacetaldehyde:oxygen oxidoreductase (MNXR274_i), EC 1.2.3.1
   H(+) + (5-hydroxyindol-3-yl)acetate + hydrogen peroxide <=> (5-hydroxyindol-3-yl)acetaldehyde + H2O + dioxygen  (intracellular)
   Genes: lpa_01995
   KEGG R04904

17. 5-Hydroxyindoleacetaldehyde:NAD+ oxidoreductase (MNXR275_i), EC 1.2.1.3
   2 H(+) + NADH(2-) + (5-hydroxyindol-3-yl)acetate <=> (5-hydroxyindol-3-yl)acetaldehyde + H2O + NAD(+)  (intracellular)
   Genes: lpa_01995 or MetaCyc_GHRR_1487_MONOMER or MetaCyc_GHRR_1458_MONOMER
   KEGG R04903

18. 5-Hydroxytryptamine:oxygen oxidoreductase(deaminating)(flavin-containing) (MNXR276_i), EC 1.4.3.21, 1.4.3.22, 1.4.3.4
   H(+) + H2O + serotonin + dioxygen <=> H(+) + (5-hydroxyindol-3-yl)acetaldehyde + NH4(+) + hydrogen peroxide  (intracellular)
   Genes: MetaCyc_GHRR_1306_MONOMER
   KEGG R02908

19. Indole-3-acetamide hydro-lyase (MNXR15529_i), EC 4.2.1.84
   indole-3-acetamide <=> indole-3-acetonitrile + H2O  (intracellular)
   Genes: MetaCyc_GHRR_1058_MONOMER
   KEGG R04020

20. Acetyl-CoA:acetyl-CoA C-acetyltransferase (MNXR341_i), EC 2.3.1.16, 2.3.1.9
   CoA + acetoacetyl-CoA(4-) <=> 2 acetyl-CoA(4-)  (intracellular)
   Genes: lpa_02316 or lpa_02637
   KEGG R00238

21. R04293 (MNXR4558_i)
   H2O + quinolinate(2-) <=> cis,cis-2-amino-3-(3-oxoprop-1-enyl)but-2-enedioate  (intracellular)
   KEGG R04293

Genes: lpa_01996, lpa_02315, lpa_02825, lpa_01312, MetaCyc_GHRR_1459_MONOMER, lpa_02316, lpa_02637, lpa_03772, lpa_01798, lpa_00850, lpa_01349, MetaCyc_GHRR_994_MONOMER, lpa_01995, MetaCyc_GHRR_1487_MONOMER, MetaCyc_GHRR_1458_MONOMER, lpa_03372, lpa_04148, MetaCyc_GHRR_2131_MONOMER, MetaCyc_GHRR_2493_MONOMER, MetaCyc_GHRR_3053_MONOMER, lpa_01433, MetaCyc_GHRR_1058_MONOMER, lpa_00367, lpa_03478, MetaCyc_GHRR_719_MONOMER, MetaCyc_GHRR_1306_MONOMER